One subsystem of Automatically generated model for Zebrafish-Full-wt - Zebrafish-Full-wt (SimonLammmm/ad-pd-retinoid), a genome-scale metabolic model of an organism or community that the file does not name: 5 reactions.
The model file names no subsystems; reactions are grouped by the subsystem or pathway that their identifiers have in BiGG, VMH, KEGG or MetaCyc, so a group may be only a fragment of its pathway.

1. ATP transporter, peroxisomal
   ATP [cytoplasm] <-> ATP [peroxisomal matrix]

2. H transporter, peroxisome
   H+ [cytoplasm] <-> H+ [peroxisomal matrix]

3. NADH transporter, peroxisome
   NADH [cytoplasm] -> NADH [peroxisomal matrix]

4. Exchange water, peroxisome
   H2O [cytoplasm] <-> H2O [peroxisomal matrix]

5. Exchange oxygen, peroxisome
   O2 [cytoplasm] <-> O2 [peroxisomal matrix]

Subsystem: Transport, Peroxisomal